Xylene degradation in Leptothrix cholodnii (strain ATCC 51168 / LMG 8142 / SP-6)
Subsystem of Path2Models BMID000000140381, a genome-scale metabolic model of Leptothrix cholodnii (strain ATCC 51168 / LMG 8142 / SP-6). It holds 12 reactions and 28 genes.
The model assigns no subsystems; reactions are grouped by the KEGG pathway of their KEGG reaction, so a group may be only a fragment of its pathway. Arrows are two-way because the pipeline did not curate directions.

1. R02601 (MNXR3976_i), EC 4.2.1.-, 4.2.1.80
   H2O + 2-Hydroxy-2,4-pentadienoate ⇌ 4-hydroxy-2-oxopentanoate  (intracellular)
   Genes: Lcho_3343 or MetaCyc_GHYL_3390_MONOMER

2. 4-hydroxy-2-oxopentanoate pyruvate-lyase (acetaldehyde-forming) (MNXR2997_i), EC 4.1.3.39
   pyruvate + acetaldehyde ⇌ 4-hydroxy-2-oxopentanoate  (intracellular)
   Genes: Lcho_3340 or MetaCyc_GHYL_3387_MONOMER

3. 3-Methylcatechol:oxygen 2,3-oxidoreductase(decyclizing) (MNXR54912_i), EC 1.13.11.-, 1.13.11.2
   H(+) + 2-Hydroxy-6-keto-2,4-heptadienoate ⇌ 3-methylcatechol + dioxygen  (intracellular)
   Genes: Lcho_3356 or MetaCyc_GHYL_3403_MONOMER

4. R05247 (MNXR15981_i), EC 1.13.11.-, 1.14.12.-
   H(+) + NADH(2-) + dioxygen + p-cumate ⇌ cis-5,6-dihydroxy-4-isopropylcyclohexa-1,3-dienecarboxylate + NAD(+)  (intracellular)
   Genes: Lcho_0795 or Lcho_2166 or Lcho_3288 or Lcho_3303

5. acetaldehyde:NAD+ oxidoreductase (CoA-acetylating) (MNXR353_i), EC 1.2.1.10
   H(+) + NADH(2-) + acetyl-CoA(4-) ⇌ CoA + acetaldehyde + NAD(+)  (intracellular)
   Genes: Lcho_3341 or MetaCyc_GHYL_570_MONOMER or MetaCyc_GHYL_813_MONOMER or MetaCyc_GHYL_865_MONOMER or MetaCyc_GHYL_937_MONOMER or MetaCyc_GHYL_1136_MONOMER or MetaCyc_GHYL_1762_MONOMER or MetaCyc_GHYL_2138_MONOMER or MetaCyc_GHYL_2497_MONOMER or MetaCyc_GHYL_3388_MONOMER or MetaCyc_GHYL_3616_MONOMER or MetaCyc_GHYL_3704_MONOMER or MetaCyc_GHYL_4406_MONOMER

6. 2-hydroxy-5-methyl-cis,cis-muconic semialdehyde:NAD+ 6-oxidoreductase (MNXR55633_i), EC 1.2.1.32
   H2O + 2-Hydroxy-5-methyl-cis,cis-muconic semialdehyde + NAD(+) ⇌ H(+) + H(+) + NADH(2-) + 2-Hydroxy-5-methyl-cis,cis-muconate  (intracellular)
   Genes: Lcho_3354

7. 2-Hydroxy-5-methyl-cis,cis-muconate 2-Oxo-5-methyl-cis-muconate isomerase (MNXR30526_i), EC 5.3.2.-
   2-Hydroxy-5-methyl-cis,cis-muconate ⇌ 5-methyl-2-oxo-3-hexene-1,6-dioate  (intracellular)
   Genes: Lcho_0829 or Lcho_3339

8. 2-Oxo-5-methyl-cis-muconate carboxy-lyase (MNXR54922_i), EC 4.1.1.77
   H(+) + 5-methyl-2-oxo-3-hexene-1,6-dioate ⇌ CO(2) + 2-Hydroxy-cis-hex-2,4-dienoate  (intracellular)
   Genes: Lcho_3342

9. 2-Hydroxy-5-methyl-cis,cis-muconic semialdehyde formylhydrolase (MNXR55635_i), EC 3.7.1.9
   H2O + 2-Hydroxy-5-methyl-cis,cis-muconic semialdehyde ⇌ H(+) + 2-Hydroxy-cis-hex-2,4-dienoate + formate  (intracellular)
   Genes: Lcho_3344

10. R05297 (MNXR55808_i), EC 4.2.1.132, 4.2.1.80
   2-Hydroxy-cis-hex-2,4-dienoate + H2O ⇌ 4-hydroxy-2-oxohexanoate  (intracellular)
   Genes: Lcho_3343 or MetaCyc_GHYL_3390_MONOMER

11. R05298 (MNXR2998_i), EC 4.1.3.-, 4.1.3.39
   pyruvate + propanal ⇌ 4-hydroxy-2-oxohexanoate  (intracellular)
   Genes: Lcho_3340 or MetaCyc_GHYL_3387_MONOMER

12. 4-Methylcatechol:oxygen 2,3-oxidoreductase(decyclizing) (MNXR54920_i), EC 1.13.11.2
   H(+) + 2-Hydroxy-5-methyl-cis,cis-muconic semialdehyde ⇌ dioxygen + 4-methylcatechol  (intracellular)
   Genes: Lcho_3356 or MetaCyc_GHYL_3403_MONOMER